MegaModel for ASV00125;seqs=240088;samples=1074 from 3 members (ModelSEED/MicrobiomeNotebooks): NAD Metabolism
Organism: an organism or community that the file does not name
3 reactions and 2 genes.
The model file names no subsystems; reactions are grouped by the subsystem or pathway that their identifiers have in BiGG, VMH, KEGG or MetaCyc, so a group may be only a fragment of its pathway.

1. NAD Synthase (Glutamine-Hydrolysing), EC 6.3.5.1
   ATP + Deamino-NAD+ + L-glutamine + H2O => AMP + L-glutamate + H+ + NAD+ + Diphosphate  (cytosol)
   Genes: ASJ35_RS01100

2. Purine-Nucleoside Phosphorylase, EC 2.4.2.-, 2.4.2.1
   N-Ribosylnicotinamide + phosphate <=> H+ + Nicotinamide + alpha-D-Ribose 1-phosphate  (cytosol)
   Genes: ASJ35_RS03465

3. nucleotide phosphatase, EC 2.4.2.1
   alpha-D-Ribose 1-phosphate + H+ + Nicotinate <=> Nicotinate D-ribonucleoside + phosphate  (cytosol)
   Genes: ASJ35_RS03465

Genes: ASJ35_RS01100, ASJ35_RS03465